One subsystem of Streptococcus_29 (cgj-tang/MAMBO_MCMC_run), a genome-scale metabolic model of an organism or community that the file does not name: 3 reactions and 3 genes.
The model file names no subsystems; reactions are grouped by the subsystem or pathway that their identifiers have in BiGG, VMH, KEGG or MetaCyc, so a group may be only a fragment of its pathway.

- H2O + Cys-Gly <-> Glycine + L-Cysteine in the cytosol_0. membrane alanyl aminopeptidase (EC 3.4.11.1, 3.4.11.2, 3.4.11.23), encoded by (kb|g.1090.peg.1265) or (kb|g.1090.peg.935).
- L-Glutamate + Cys-Gly -> H2O + GSH in the cytosol_0. glutathione hydralase (periplasmic) (EC 2.3.2.2, 3.4.19.13), encoded by unknown gene.
- NADP + 2 GSH <-> NADPH + H+ + Oxidized glutathione in the cytosol_0. glutathione:NADP+ oxidoreductase (EC 1.6.4.2, 1.8.1.7), encoded by kb|g.1090.peg.1682.

Genes: kb|g.1090.peg.1265, kb|g.1090.peg.935, kb|g.1090.peg.1682

Subsystem: Glutathione metabolism